A KEGG organism pathway
Organism: Staphylococcus aureus subsp. aureus ST228/18583 (MRSA) (Prokaryotes > Bacteria > Bacilli > Staphylococcus)
Projected from a reference pathway through KEGG orthologs, so not all of it need apply to this organism.

Interactions and regulation (reference wiring, genes placed by orthology):
* Orthophosphate is linked to the complex of pstB + SAI8T7_1010020 [pstA] + pstC + pstS (relation type not given).
* Orthophosphoric monoester is linked to the complex of phnC + SAI8T7_1000950 [phnE]/SAI8T7_1000960 [phnE] + SAI8T7_1000980 [phnD] (relation type not given).
* Teichoic acid is linked to the complex of tagH/SAI8T7_1014160 [tagH] + tagG/SAI8T7_1014150 [tagG] (relation type not given).
* Hemine is linked to the complex of SAI8T7_1017460 [hrtA] + SAI8T7_1017470 [hrtB] (relation type not given).
* Spermidine/Putrescine is linked to the complex of potA + potB + potC + potD (relation type not given).
* Molybdate is linked to the complex of modC + modB + modA (relation type not given).
* L-Cystine is linked to the complex of SAI8T7_1017850 [tcyC] + SAI8T7_1017860 [tcyB] + SAI8T7_1017870 [tcyA] (relation type not given).
* Bacitracin is linked to the complex of vraD + vraE (relation type not given).
* L-Arginine/L-Lysine/L-Histidine is linked to the complex of SAI8T7_1013750 [artQ] + SAI8T7_1013740 [artR] (relation type not given).
* Maltose/Maltodextrin is linked to msmX (relation type not given).
* Betaine/Choline/L-Proline is linked to the complex of opuCA/SAI8T7_1005600 [opuA] + opuCD/opuCB + opuCC/SAI8T7_1005610 [opuC] (relation type not given).
* Galactose oligosaccharide/Cyclomaltodextrin/Maltodextrin is linked to the complex of msmX + SAI8T7_1001630 [ganQ] + SAI8T7_1001620 [ganP] + SAI8T7_1001610 [cycB] (relation type not given).
* Bacitracin is linked to the complex of SAI8T7_1019590 [braD] + SAI8T7_1019580 [braE] (relation type not given).
* Colistin sulfate/Polymyxin B is linked to the complex of SAI8T7_1005120 [vraF] + vraG (relation type not given).
* Melibiose/Raffinose/Isomaltotriose is linked to msmX (relation type not given).
* Mannitol/D-Sorbitol is linked to msmX (relation type not given).
* D-Methionine is linked to the complex of metN1/SAI8T7_1006360 [metN] + SAI8T7_1003380 [metI]/SAI8T7_1006370 [metI] + SAI8T7_1003390 [metQ]/SAI8T7_1006380 [metQ] (relation type not given).
* Sucrose/Maltose/alpha,alpha-Trehalose is linked to msmX (relation type not given).
* Oligopeptide is linked to the complex of oppF + oppD + SAI8T7_1006930 [oppC] + oppB + SAI8T7_1006960 [oppA] (relation type not given).
* Nickel(2+) is linked to the complex of SAI8T7_1018310 [nikE] + SAI8T7_1018320 [nikD] + SAI8T7_1018330 [nikC] + SAI8T7_1018340 [nikB] + SAI8T7_1018350 [nikA] (relation type not given).
* Cellobiose is linked to msmX (relation type not given).
* alpha-1,5-L-Arabinobiose/alpha-1,5-L-Arabinotriose/alpha-1,5-L-Arabinotetraose is linked to msmX (relation type not given).
* Chitobiose is linked to msmX (relation type not given).
* Fe(III)dicitrate is linked to the complex of SAI8T7_1016170 [fecB] + SAI8T7_1016160 [fecC] + SAI8T7_1016150 [fecD] (relation type not given).
* Manganese is linked to the complex of SAI8T7_1004880 [mntA] + SAI8T7_1004870 [mntB] + SAI8T7_1004860 [mntC] (relation type not given).
* D-Glucose/D-Mannose is linked to msmX (relation type not given).
* Zinc cation is linked to the complex of mreA + SAI8T7_1011280 [znuB] + SAI8T7_1017810 [znuA] (relation type not given).
* Biotin is linked to SAI8T7_1016830 [bioY] (relation type not given).
* Biotin is linked to the complex of ecfT/SAI8T7_1007640 [ecfT]/SAI8T7_1020130 [ecfT] + ecfA2 + SAI8T7_1016830 [bioY] + ecfA1 (relation type not given).

Genes:
* modA (SAI8T7_1016800): Molybdate-binding protein [K02020]
* modB (SAI8T7_1016790): Probable molybdenum transport permease [K02018]
* modC (SAI8T7_1016780): Molybdenum transport ATP-binding protein [K02017; EC 7.3.2.5]
* potD (SAI8T7_1007850): Spermidine/putrescine-binding protein homolog [K11069]
* potC (SAI8T7_1007840): Spermidine/putrescine ABC transporter homolog [K11070]
* potB (SAI8T7_1007830): Spermidine/putrescine ABC transporter homolog [K11071]
* potA (SAI8T7_1007820): Spermidine/putrescine import ATP-binding protein PotA [K11072; EC 7.6.2.11]
* SAI8T7_1005610: Choline transporter [K05845]
* opuCC (SAI8T7_1018170): Glycine betaine/carnitine/choline ABC transporter [K05845]
* opuCD (SAI8T7_1018160): Probable glycine betaine/carnitine/choline ABC transporter [K05846]
* opuCB (SAI8T7_1018180): Probable glycine betaine/carnitine/choline ABC transporter [K05846]
* SAI8T7_1005600: Similar to choline transport ATP-binding protein [K05847; EC 7.6.2.9]
* opuCA (SAI8T7_1018190): Possible quaternary-amine-transporting ATPase [K05847; EC 7.6.2.9]
* msmX (SAI8T7_1001600): Multiple sugar-binding transport ATP-binding protein [K10112; EC 7.5.2.-]
* SAI8T7_1001610: Similar to maltose/maltodextrin transport system [K15770]
* SAI8T7_1001620: Maltose/maltodextrin transport permease homologue [K15771]
* SAI8T7_1001630: Maltose/maltodextrin transport permease homologue [K15772]
* rbsD (SAI8T7_1002090): D-ribose pyranase [K06726; EC 5.4.99.62]
* pstS (SAI8T7_1010040): Phosphate-binding protein pstS [K02040]
* pstC (SAI8T7_1010030): Phosphate ABC superfamily ATP binding cassette transporter, membrane protein [K02037]
* SAI8T7_1010020: Similar to phosphate ABC transporter [K02038]
* pstB (SAI8T7_1010010): Phosphate import ATP-binding protein PstB [K02036; EC 7.3.2.1]
* SAI8T7_1000980: Alkylphosphonate ABC transporter [K02044]
* SAI8T7_1000950: Phosphonates transport permease [K02042]
* SAI8T7_1000960: Phosphonates transport permease [K02042]
* phnC (SAI8T7_1000970): Phosphonates import ATP-binding protein PhnC [K02041; EC 7.3.2.2]
* SAI8T7_1017870: SA2202 protein [K02424]
* SAI8T7_1017860: Transport system membrane protein [K10009]
* SAI8T7_1017850: ABC transporter (ATP binding subunit) [K10010; EC 7.4.2.1]
* SAI8T7_1013750: Polar amino acid ABC transporter, inner membrane subunit [K17077]
* SAI8T7_1013740: Glutamate ABC transporter ATP-binding protein [K23060; EC 7.4.2.1]
* SAI8T7_1003390: Lipoprotein [K02073]
* SAI8T7_1006380: Lipoprotein [K02073]
* SAI8T7_1003380: ABC transporter permease protein [K02072]
* SAI8T7_1006370: Similar to ABC transporter, permease protein homolog [K02072]
* metN1 (SAI8T7_1003370): Methionine import ATP-binding protein MetN 1 [K02071]
* SAI8T7_1006360: ABC transporter family protein [K02071]
* SAI8T7_1006960: Similar to peptide binding protein OppA [K15580]
* oppB (SAI8T7_1006920): Oligopeptide transport system permease protein [K15581]
* SAI8T7_1006930: Oligopeptide transport system permease protein OppC [K15582]
* oppD (SAI8T7_1006940): Oligopeptide transport system ATP-binding protein OppD homologue [K15583]
* oppF (SAI8T7_1006950): Oligopeptide transport system ATP-binding protein OppF homologue [K10823]
* SAI8T7_1018350: Oligopeptide transporter putative substrate binding domain [K15584]
* SAI8T7_1018340: Oligopeptide transporter putative membrane permease domain [K15585]
* SAI8T7_1018330: Oligopeptide transporter putative membrane permease domain [K15586]
* SAI8T7_1018320: Oligopeptide transporter putative ATPase domain [K15587; EC 7.2.2.11]
* SAI8T7_1018310: Oligopeptide transporter putative ATPase domain [K10824; EC 7.2.2.11]
* SAI8T7_1016170: Iron complex transport system substrate-binding protein [K23181]
* SAI8T7_1016150: Ferrichrome ABC transporter [K23182]
* SAI8T7_1016160: Similar to ferrichrome ABC transporter [K23183]
* SAI8T7_1004860: Lipoprotein [K19975]
* SAI8T7_1004870: Putative uncharacterized protein SA0588 [K19976]
* SAI8T7_1004880: SA0589 protein [K19973; EC 7.2.2.5]
* SAI8T7_1017810: Similar to Zn-binding lipoprotein adcA [K09815]
* SAI8T7_1011280: ABC-3 protein [K09816]
* mreA (SAI8T7_1011290): ABC transporter ATP-binding protein [K09817; EC 7.2.2.20]
* SAI8T7_1016830: Similar to biotin biosynthesis protein [K03523]
* SAI8T7_1007640: Putative uncharacterized protein [K16785]
* ecfT (SAI8T7_1016480): Energy-coupling factor transporter transmembrane protein EcfT [K16785]
* SAI8T7_1020130: Similar to cobalt transport family protein [K16785]
* ecfA2 (SAI8T7_1016500): Energy-coupling factor transporter ATP-binding protein EcfA 2 [K16786; EC 7.-.-.-]
* ecfA1 (SAI8T7_1016490): Energy-coupling factor transporter ATP-binding protein EcfA 1 [K16787; EC 7.-.-.-]
* tagG (SAI8T7_1004930): Teichoic acid translocation permease protein [K09692]
* SAI8T7_1014150: Putative Similar to teichoic acid transport protein tagG [K09692]
* tagH (SAI8T7_1004920): Teichoic acids export ATP-binding protein TagH [K09693; EC 7.5.2.4]
* SAI8T7_1014160: Similar to teichoic acid translocation ATP-binding protein [K09693; EC 7.5.2.4]
* SAI8T7_1017470: Putative hemin transport system permease protein hrtB [K09813]
* SAI8T7_1017460: Putative hemin import ATP-binding protein HrtA [K09814; EC 7.6.2.-]
* vraE (SAI8T7_1020300): VraE protein [K11632]
* vraD (SAI8T7_1020290): VraD protein [K11631]
* SAI8T7_1018800: Putative Antibiotic transport system permease [K16916]
* SAI8T7_1018790: Similar to ABC transporter (ATP-binding protein) homolog yydI [K16917]
* SAI8T7_1019580: Similar to ABC transporter (ATP-binding protein) [K19084]
* SAI8T7_1019590: Similar to ABC transporter (ATP-binding protein) [K19083]
* vraG (SAI8T7_1005130): ABC transporter permease [K19080]
* SAI8T7_1005120: ABC transporter, ATP-binding protein [K19079]
* SAI8T7_1018020: Putative ABC transporter, ATP-binding protein [K14698; EC 7.-.-.-]
* SAI8T7_1018010: Putative ABC transporter, ATP-binding protein [K14699; EC 7.-.-.-]
* SAI8T7_1004970: ATP-binding cassette transporter A [K18104; EC 7.6.2.2]
* SAI8T7_1005320: Similar to ABC transporter [K16012]
* SAI8T7_1005310: Putative uncharacterized protein [K16013]

This pathway is ABC transporters - Staphylococcus aureus subsp. aureus ST228/18583 (MRSA).
KEGG pathway sauy02010
Class: Environmental Information Processing > Membrane transport
